Metabolite Repair in Escherichia coli (genome 562.50637)
Subsystem of BiGGr 562_50637, a genome-scale metabolic model of Escherichia coli (genome 562.50637). It holds 8 reactions and 2 genes.
The model file names no subsystems; reactions are grouped by the subsystem or pathway that their identifiers have in BiGG, VMH, KEGG or MetaCyc, so a group may be only a fragment of its pathway.

- ADP(3-) + (S)-NADPHX(4-) -> adenosine 5'-monophosphate(2-) + hydron + NADPH(4-) + phosphate in the cytosol. NADPHX dehydratase, encoded by BPFPEAIK_01550.
- H2O + NADPH(4-) -> (R)-NADPHX(4-) in the cytosol. NADPH hydratase, encoded by BPFPEAIK_04494.
- (R)-NADPHX(4-) <-> (S)-NADPHX(4-) in the cytosol. NADPHX epimerase, encoded by BPFPEAIK_01550.
- H2O + NADPH(4-) -> (S)-NADPHX(4-) in the cytosol. NADPH hydratase, encoded by BPFPEAIK_04494.
- H2O + NADH(2-) -> (R)-NADHX(2-) in the cytosol. NADH hydratase, encoded by BPFPEAIK_04494.
- (S)-NADHX(2-) <-> (R)-NADHX(2-) in the cytosol. NADHX epimerase, encoded by BPFPEAIK_01550.
- ADP(3-) + (S)-NADHX(2-) -> adenosine 5'-monophosphate(2-) + hydron + NADH(2-) + phosphate in the cytosol. NADHX dehydratase, encoded by BPFPEAIK_01550.
- H2O + NADH(2-) -> (S)-NADHX(2-) in the cytosol. NADH hydratase, encoded by BPFPEAIK_04494.

Genes: BPFPEAIK_01550, BPFPEAIK_04494